AGORA2 Lactococcus garvieae 21881: Propanoate metabolism
Organism: Lactococcus garvieae 21881
8 reactions and 17 genes.
Reactions are grouped by the subsystem they have in other AGORA2 strains.

- 2-Hydroxybutyrate + NAD+ <-> 2-Oxobutanoate + H+ + NADH in the cytoplasm. 2-Hydroxybutyrate:NAD+ Oxidoreductase (EC 1.1.1.27), encoded by WP_019291434.1 or I6G86_RS08485 [WP_004258341.1] or LG21881_RS0102345 or LG21881_RS0100755 or LG21881_RS0105700. Rhea 36374; KEGG R01000; MetaNetX MNXR94796.
- 2-Oxobutanoate + CoA -> Formate + Propanoyl-CoA in the cytoplasm. 2-Oxobutanoate formate lyase (EC 2.3.1.54), encoded by LG21881_RS0109640. MetaNetX MNXR3938.
- phosphate + Propanoyl-CoA -> CoA + Propanoyl phosphate in the cytoplasm. Phosphate acetyltransferase (EC 2.3.1.8), encoded by LG21881_RS0110005 or WP_004256194.1. MetaNetX MNXR4501.
- ADP + Propanoyl phosphate <-> ATP + Propionate in the cytoplasm. Propionate kinase (EC 2.7.2.1), encoded by LG21881_RS0106960 or WP_019292239.1 or WP_019292240.1 or LG21881_RS0106965. MetaNetX MNXR4375.
- (S)-methylmalonyl-CoA(5-) + Pyruvate <-> Oxaloacetate + Propanoyl-CoA in the cytoplasm. S 2 Methyl 3 oxopropanoyl CoA pyruvate carboxyltransferase, encoded by WP_004256295.1 or LG21881_RS0110340. MetaNetX MNXR84576.
- Malonyl-CoA + Pyruvate <-> Acetyl-CoA + Oxaloacetate in the cytoplasm. Malonyl CoA pyruvate carboxytransferase, encoded by WP_004256295.1 or LG21881_RS0110340. MetaNetX MNXR14578.
- ATP + H+ + Isobutyrate, 2-Methylpropanoate <-> 2-Methylpropanoyl phosphate + ADP in the cytoplasm. ATP:branched-chain-fatty-acid 1-phosphotransferase, encoded by WP_003134269.1.
- CoA + 3-oxopropanoate + NADP+ <-> H+ + Malonyl-CoA + NADPH in the cytoplasm. 3-Oxopropanoate:NADP+ oxidoreductase (decarboxylating, CoA-acetylating), encoded by WP_017370978.1 or LG21881_RS0111000. MetaNetX MNXR8994.

Genes: WP_019291434.1, I6G86_RS08485, LG21881_RS0102345, LG21881_RS0100755, LG21881_RS0105700, WP_003134269.1, WP_004256295.1, LG21881_RS0110340, WP_017370978.1, LG21881_RS0111000, LG21881_RS0109640, LG21881_RS0106960, WP_019292239.1, WP_019292240.1, LG21881_RS0106965, LG21881_RS0110005, WP_004256194.1